One subsystem of AGORA2 Escherichia coli KTE135, a genome-scale metabolic model of Escherichia coli KTE135, version 2.01: 4 reactions and 4 genes.

1. Dimethylallyltranstransferase, EC 2.5.1.1
   Dimethylallyl diphosphate + Isopentenyl diphosphate => Geranyl diphosphate + Diphosphate  (cytosol)
   Genes: (WP_000347235.1 or A1YM_RS10905) and A1YM_RS18845 and unknown genes
   Rhea 22411; KEGG R01658; MetaNetX MNXR97512

2. Geranyltranstransferase, EC 2.5.1.10
   Geranyl diphosphate + Isopentenyl diphosphate => Farnesyl diphosphate + Diphosphate  (cytosol)
   Genes: (unknown gene and A1YM_RS18845 and unknown gene and (A1YM_RS10905 or WP_000347235.1)) or (A1YM_RS10905 or WP_000347235.1)
   Rhea 19364; KEGG R02003; MetaNetX MNXR99634

3. Farnesyltranstransferase, EC 2.5.1.29
   Farnesyl diphosphate + Isopentenyl diphosphate => 2-trans,6-trans,10-trans-geranylgeranyl diphosphate(3-) + Diphosphate  (cytosol)
   Genes: A1YM_RS18845
   MetaNetX MNXR55435

4. Farnesyltranstransferase (Trans, Trans, Cis-Geranylgeranyl Diphosphate-Generating), EC 2.5.1.-
   Farnesyl diphosphate + Isopentenyl diphosphate => Diphosphate + trans,trans,cis-Geranylgeranyl diphosphate  (cytosol)
   Genes: A1YM_RS12220
   MetaNetX MNXR99666

Subsystem: Cholesterol metabolism